A KEGG organism pathway
Organism: Mycobacterium intracellulare subsp. yongonense (Prokaryotes > Bacteria > Actinomycetota > Mycobacterium)
Projected from a reference pathway through KEGG orthologs, so not all of it need apply to this organism.

Reaction sequence 1 (genes listed for only part of it):
Step 1: trans-Cinnamate => cis-3-(3-Carboxyethenyl)-3,5-cyclohexadiene-1,2-diol. trans-Cinnamate + Oxygen + NADH + H+ <=> cis-3-(3-Carboxyethenyl)-3,5-cyclohexadiene-1,2-diol + NAD+ (R06783, EC 1.14.12.19). Catalysed by 3-phenylpropionate/trans-cinnamate dioxygenase ferredoxin reductase component: OEM_25310.
Step 2: cis-3-(3-Carboxyethenyl)-3,5-cyclohexadiene-1,2-diol => trans-2,3-Dihydroxycinnamate. Reaction R06785. No gene is listed for this step.
Step 3: From the substrate of step 1: trans-Cinnamate => trans-3-Hydroxycinnamate. Reaction R06781. No gene is listed for this step.
Step 4: trans-3-Hydroxycinnamate => trans-2,3-Dihydroxycinnamate. trans-3-Hydroxycinnamate + Oxygen + NADH + H+ <=> trans-2,3-Dihydroxycinnamate + H2O + NAD+ (R06787, EC 1.14.13.127). Catalysed by 3-(3-hydroxy-phenyl)propionate hydroxylase: OEM_07420.
Step 5: trans-2,3-Dihydroxycinnamate => 2-Hydroxy-6-ketononatrienedioate. trans-2,3-Dihydroxycinnamate + Oxygen <=> 2-Hydroxy-6-ketononatrienedioate (R06788, EC 1.13.11.16). Catalysed by 2,3-dihydroxyphenylpropionate 1,2-dioxygenase: OEM_07430.
Step 6: 2-Hydroxy-6-ketononatrienedioate => 2-Hydroxy-2,4-pentadienoate. 2-Hydroxy-6-ketononatrienedioate + H2O <=> 2-Hydroxy-2,4-pentadienoate + Fumarate (R06789, EC 3.7.1.14). Catalysed by 2-hydroxy-6-oxonona-2,4-dienedioate hydrolase: OEM_07410, OEM_08020.
Step 7: 2-Hydroxy-2,4-pentadienoate => 4-Hydroxy-2-oxopentanoate. 2-Hydroxy-2,4-pentadienoate + H2O <=> 4-Hydroxy-2-oxopentanoate (R02601, EC 4.2.1.80). Catalysed by 2-keto-4-pentenoate hydratase: OEM_05420.
Step 8: 4-Hydroxy-2-oxopentanoate => Acetaldehyde. Acetaldehyde + Pyruvate <=> 4-Hydroxy-2-oxopentanoate (R00750, EC 4.1.3.39). Catalysed by 4-hydroxy 2-oxovalerate aldolase: OEM_05440.
Step 9: Acetaldehyde <=> Acetyl-CoA. Acetaldehyde + CoA + NAD+ <=> Acetyl-CoA + NADH + H+ (R00228, EC 1.2.1.10). Catalysed by acetaldehyde dehydrogenase: OEM_05430.

Further reactions:
- 2-(1,2-Epoxy-1,2-dihydrophenyl)acetyl-CoA <=> 2-Oxepin-2(3H)-ylideneacetyl-CoA (R09837, EC 5.3.3.18). Catalysed by 2-(1,2-epoxy-1,2-dihydrophenyl)acetyl-CoA isomerase: OEM_14480, OEM_17170, OEM_17190.
- 3-Oxo-5,6-dehydrosuberyl-CoA => 5-Carboxy-2-pentenoyl-CoA. 3-Oxo-5,6-dehydrosuberyl-CoA + CoA <=> 5-Carboxy-2-pentenoyl-CoA + Acetyl-CoA (R09839, EC 2.3.1.223). Catalysed by 2-(1,2-epoxy-1,2-dihydrophenyl)acetyl-CoA isomerase: OEM_14480, OEM_17170, OEM_17190.
- 5-Carboxy-2-pentenoyl-CoA => (3S)-3-Hydroxyadipyl-CoA. 5-Carboxy-2-pentenoyl-CoA + H2O <=> (3S)-3-Hydroxyadipyl-CoA (R06942, EC 4.2.1.17). Catalysed by enoyl-CoA hydratase: OEM_11110, OEM_15490, OEM_30780, OEM_37940.
- (3S)-3-Hydroxyadipyl-CoA => 3-Oxoadipyl-CoA. (3S)-3-Hydroxyadipyl-CoA + NAD+ <=> 3-Oxoadipyl-CoA + NADH + H+ (R06941, EC 1.1.1.157). Catalysed by 3-hydroxybutyryl-CoA dehydrogenase: OEM_45900.
- 3-(2,3-Dihydroxyphenyl)propanoate => 2-Hydroxy-6-oxonona-2,4-diene-1,9-dioate. 3-(2,3-Dihydroxyphenyl)propanoate + Oxygen <=> 2-Hydroxy-6-oxonona-2,4-diene-1,9-dioate (R04376, EC 1.13.11.16). Catalysed by 2,3-dihydroxyphenylpropionate 1,2-dioxygenase: OEM_07430.
- 2-Hydroxy-6-oxonona-2,4-diene-1,9-dioate => Succinate + 2-Hydroxy-2,4-pentadienoate. 2-Hydroxy-2,4-pentadienoate + Succinate <=> 2-Hydroxy-6-oxonona-2,4-diene-1,9-dioate + H2O (R02603, EC 3.7.1.14). Catalysed by 2-hydroxy-6-oxonona-2,4-dienedioate hydrolase: OEM_07410, OEM_08020.
- 3-(3-Hydroxyphenyl)propanoic acid => 3-(2,3-Dihydroxyphenyl)propanoate. 3-(3-Hydroxyphenyl)propanoic acid + Oxygen + NADH + H+ <=> 3-(2,3-Dihydroxyphenyl)propanoate + H2O + NAD+ (R06786, EC 1.14.13.127). Catalysed by 3-(3-hydroxy-phenyl)propionate hydroxylase: OEM_07420.
- Phenylpropanoate => cis-3-(Carboxy-ethyl)-3,5-cyclo-hexadiene-1,2-diol. Phenylpropanoate + Oxygen + NADH + H+ <=> cis-3-(Carboxy-ethyl)-3,5-cyclo-hexadiene-1,2-diol + NAD+ (R06782, EC 1.14.12.19). Catalysed by 3-phenylpropionate/trans-cinnamate dioxygenase ferredoxin reductase component: OEM_25310.
- Phenylpyruvate <=> L-Phenylalanine. L-Phenylalanine + 2-Oxoglutarate <=> Phenylpyruvate + L-Glutamate (R00694, EC 2.6.1.9). Catalysed by histidinol-phosphate aminotransferase: OEM_02660, OEM_19840, OEM_29500, OEM_43350.
- D-Phenylalanine => Phenylpyruvate. D-Phenylalanine + H2O + Quinone <=> Phenylpyruvate + Ammonia + Hydroquinone (R01374, EC 1.4.5.1). Catalysed by D-amino-acid dehydrogenase: OEM_17550.
- Phenylacetaldehyde <=> Phenylacetic acid. Phenylacetaldehyde + NAD+ + H2O <=> Phenylacetic acid + NADH + H+ (R02536, EC 1.2.1.39). Catalysed by phenylacetaldehyde dehydrogenase: OEM_18460, OEM_24380.
- 2-Phenylacetamide => Phenylacetic acid. 2-Phenylacetamide + H2O <=> Phenylacetic acid + Ammonia (R02540, EC 3.5.1.4). Catalysed by amidase: OEM_17990, OEM_13250, OEM_36380, OEM_05920.
- L-Phenylalanine => 2-Phenylacetamide. L-Phenylalanine + Oxygen <=> 2-Phenylacetamide + CO2 (R00698, EC 1.11.1.21). Catalysed by catalase-peroxidase: OEM_24240.
- Phenethylamine <=> Phenylacetaldehyde. Phenethylamine + Oxygen + H2O <=> Phenylacetaldehyde + Ammonia + Hydrogen peroxide (R02613, EC 1.4.3.4). Catalysed by monoamine oxidase: OEM_09290, OEM_11760, OEM_39620.

The pathway described above: Phenylalanine metabolism - Mycobacterium intracellulare subsp. yongonense
KEGG pathway myo00360
Class: Metabolism > Amino acid metabolism

Modules complete in this genome:
- Trans-cinnamate degradation, trans-cinnamate => acetyl-CoA (M00545)
